Cardiolipin Biosynthesis CL(18:1(9Z)/20:4(5Z,8Z,11Z,14Z)/20:4(5Z,8Z,11Z,14Z)/18:4(6Z,9Z,12Z,15Z)) (SMP0215666)

Organism: Homo sapiens
Category: Metabolite Pathway / Metabolic

Summary
Cardiolipin (CL) is an important component of the inner mitochondrial membrane where it constitutes about 20% of the total lipid composition. It is essential for the optimal function of numerous enzymes that are involved in mitochondrial energy metabolism (Wikipedia). Cardiolipin biosynthesis occurs mainly in the mitochondria, but there also exists an alternative synthesis route for CDP-diacylglycerol that takes place in the endoplasmic reticulum. This second route may supplement this pathway. All membrane-localized enzymes are coloured dark green in the image. First, dihydroxyacetone phosphate (or glycerone phosphate) from glycolysis is used by the cytosolic enzyme glycerol-3-phosphate dehydrogenase [NAD(+)] to synthesize sn-glycerol 3-phosphate. Second, the mitochondrial outer membrane enzyme glycerol-3-phosphate acyltransferase esterifies an acyl-group to the sn-1 position of sn-glycerol 3-phosphate to form 1-acyl-sn-glycerol 3-phosphate (lysophosphatidic acid or LPA). Third, the enzyme 1-acyl-sn-glycerol-3-phosphate acyltransferase converts LPA into phosphatidic acid (PA or 1,2-diacyl-sn-glycerol 3-phosphate) by esterifying an acyl-group to the sn-2 position of the glycerol backbone. PA is then transferred to the inner mitochondrial membrane to continue cardiolipin synthesis. Fourth, magnesium-dependent phosphatidate cytidylyltransferase catalyzes the conversion of PA into CDP-diacylglycerol. Fifth, CDP-diacylglycerol--glycerol-3-phosphate 3-phosphatidyltransferase synthesizes phosphatidylglycerophosphate (PGP). Sixth, phosphatidylglycerophosphatase and protein-tyrosine phosphatase dephosphorylates PGP to form phosphatidylglycerol (PG). Last, cardiolipin synthase catalyzes the synthesis of cardiolipin by transferring a phosphatidyl group from a second CDP-diacylglycerol to PG. It requires a divalent metal cation cofactor.

Reactions among these elements
1. Dihydroxyacetone phosphate + NADH => Glycerol 3-phosphate + NAD; enzyme: Glycerol-3-phosphate dehydrogenase [NAD(+)], cytoplasmic (GPD1)
2. Oleoyl-CoA + Glycerol 3-phosphate => Coenzyme A + LysoPA(18:1(9Z)/0:0); enzyme: Glycerol-3-phosphate acyltransferase (GPAM), glycerol-3-phosphate acyltransferase
3. LysoPA(18:1(9Z)/0:0) + Arachidonyl-CoA => PA(18:1(9Z)/20:4(5Z,8Z,11Z,14Z)) + Coenzyme A; enzyme: 1-Acyl-sn-glycerol-3-phosphate acyltransferase epsilon (AGPAT5)
4. Cytidine triphosphate + PA(18:1(9Z)/20:4(5Z,8Z,11Z,14Z)) => Pyrophosphate + CDP-DG(18:1(9Z)/20:4(5Z,8Z,11Z,14Z)); enzyme: Phosphatidate cytidylyltransferase 2 (CDS2)
5. CDP-DG(18:1(9Z)/20:4(5Z,8Z,11Z,14Z)) + Glycerol 3-phosphate => PGP(18:1(9Z)/20:4(5Z,8Z,11Z,14Z)) + Cytidine monophosphate; enzyme: CDP-diacylglycerol--glycerol-3-phosphate 3-phosphatidyltransferase, mitochondrial (PGS1)

Proteins
Glycerol-3-phosphate dehydrogenase [NAD(+)], cytoplasmic (GPD1, P21695); 1-Acyl-sn-glycerol-3-phosphate acyltransferase epsilon (AGPAT5, Q9NUQ2); Phosphatidate cytidylyltransferase 2 (CDS2, O95674); CDP-diacylglycerol--glycerol-3-phosphate 3-phosphatidyltransferase, mitochondrial (PGS1, Q32NB8); Phosphatidylglycerophosphatase and protein-tyrosine phosphatase 1 (PTPMT1, Q8WUK0); Cardiolipin synthase (CRLS1, Q9UJA2); Glycerol-3-phosphate acyltransferase

Genes in the diagram
GPAM

Metabolites
Arachidonyl-CoA; CDP-DG(18:1(9Z)/20:4(5Z,8Z,11Z,14Z)); Coenzyme A; Cytidine monophosphate; Cytidine triphosphate; Dihydroxyacetone phosphate; Glycerol 3-phosphate; Hydrogen Ion; LysoPA(18:1(9Z)/0:0); NAD; NADH; Oleoyl-CoA; PA(18:1(9Z)/20:4(5Z,8Z,11Z,14Z)); PG(16:0/16:0); PGP(18:1(9Z)/20:4(5Z,8Z,11Z,14Z)); Phosphate; Pyrophosphate; Water

References
PMID 16678169, PMID 21173190, PMID 22409430, PMID 18238778, PMID 16460752, PMID 24549054, PMID 7772607, PMID 14702039, PMID 17974005